AGORA2 Enterococcus faecium UAA1433: Glycolysis/gluconeogenesis
Organism: Enterococcus faecium UAA1433
29 reactions and 41 genes.

- H2O + Salicin 6-phosphate → 2-(Hydroxymethyl)phenol + D-Glucose 6-phosphate in the cytosol. 6-phospho-beta-glucosidase (EC 3.2.1.86), encoded by UA5_RS02735 or UA5_RS01805 or UA5_RS02730 or UA5_RS07400 or UA5_RS09370 or UA5_RS01790 or UA5_RS09495. MetaNetX MNXR68225.
- D-Glucose 6-phosphate ⇌ beta-D-glucose 6-phosphate in the cytosol. alpha-D-Glucose 6-phosphate ketol-isomerase (EC 5.3.1.9), encoded by UA5_RS11635. MetaNetX MNXR69084.
- beta-D-glucose 6-phosphate ⇌ D-Fructose 6-phosphate in the cytosol. beta-D-Glucose 6-phosphate ketol-isomerase (EC 5.3.1.9), encoded by UA5_RS11635. MetaNetX MNXR82946.
- ATP + D-Fructose 6-phosphate → ADP + D-Fructose 1,6-bisphosphate + H+ in the cytosol. Phosphofructokinase (EC 2.7.1.11), encoded by 1158554.3.1496_22.peg. MetaNetX MNXR102507.
- D-Fructose 1,6-bisphosphate ⇌ Dihydroxyacetone phosphate + Glyceraldehyde 3-phosphate in the cytosol. Fructose-Bisphosphate Aldolase (EC 4.1.2.13), encoded by 1158554.3.1237_5.peg or 1158554.3.2625_4.peg or 1158554.3.354_5.peg. Rhea 14732; KEGG R01068; MetaNetX MNXR99459.
- Dihydroxyacetone phosphate ⇌ Glyceraldehyde 3-phosphate in the cytosol. Triose-Phosphate Isomerase (EC 5.3.1.1), encoded by 1158554.3.2256_45.peg. KEGG R01015; MetaNetX MNXR104918.
- Glyceraldehyde 3-phosphate + NAD+ + phosphate ⇌ 3-Phospho-D-glyceroyl phosphate + H+ + NADH in the cytosol. Glyceraldehyde-3-Phosphate Dehydrogenase (EC 1.2.1.12, 1.2.1.59), encoded by 1158554.3.2000_11.peg or 1158554.3.2258_11.peg. Rhea 10303; KEGG R01061; MetaNetX MNXR100040.
- 3-Phospho-D-glycerate + ATP ⇌ 3-Phospho-D-glyceroyl phosphate + ADP in the cytosol. Phosphoglycerate Kinase (EC 2.7.2.3), encoded by 1158554.3.2257_30.peg. Rhea 14804; KEGG R01512; MetaNetX MNXR102538.
- D-Fructose 1,6-bisphosphate + H2O → D-Fructose 6-phosphate + phosphate in the cytosol. Fructose-Bisphosphatase (EC 3.1.3.11), encoded by 1158554.3.2288_9.peg. MetaNetX MNXR99465.
- D-Glucose 6-phosphate ⇌ D-Fructose 6-phosphate in the cytosol. Glucose-6-Phosphate Isomerase (EC 5.3.1.9), encoded by 1158554.3.1563_27.peg. MetaNetX MNXR102535.
- beta D-Glucose 1-phosphate ⇌ beta-D-glucose 6-phosphate in the cytosol. phosphoglucomutase (EC 5.4.2.2), encoded by UA5_RS07945 or UA5_RS03810 or UA5_RS01980 or UA5_RS09575 or UA5_RS00225. MetaNetX MNXR6562.
- D-Glucose 1-phosphate ⇌ D-Glucose 6-phosphate in the cytosol. Phosphoglucomutase (EC 5.4.2.2, 5.4.2.5, 5.4.2.8), encoded by UA5_RS02720. KEGG R08639; MetaNetX MNXR102548.
- H2O + Salicin 6-phosphate → 2-(Hydroxymethyl)phenol + beta-D-glucose 6-phosphate in the cytosol. Salicin 6 phosphate glucohydrolase (EC 3.2.1.86), encoded by UA5_RS02730 or UA5_RS02735 or UA5_RS01805 or UA5_RS09370 or UA5_RS01790 or UA5_RS07400 or UA5_RS09495. MetaNetX MNXR54928.
- Arbutin 6-phosphate + H2O → D-Glucose 6-phosphate + Hydroquinone in the cytosol. Arbutin 6-phosphate glucohydrolase (EC 3.2.1.86), encoded by UA5_RS09495 or UA5_RS01790 or UA5_RS09370 or UA5_RS07400 or UA5_RS02730 or UA5_RS01805 or UA5_RS02735. MetaNetX MNXR80352.
- Arbutin 6-phosphate + H2O → beta-D-glucose 6-phosphate + Hydroquinone in the cytosol. Arbutin 6-phosphate glucohydrolase (EC 3.2.1.86), encoded by UA5_RS09495 or UA5_RS07400 or UA5_RS01790 or UA5_RS09370 or UA5_RS01805 or UA5_RS02735 or UA5_RS02730. MetaNetX MNXR79708.
- Acetate + ATP + CoA → Acetyl-CoA + AMP + Diphosphate in the cytosol. Acetyl Coenzyme A Synthetase (EC 6.2.1.1), no gene assigned. Rhea 23179; KEGG R00235; MetaNetX MNXR95413.
- S-Acetyldihydrolipoamide + CoA ⇌ Acetyl-CoA + dihydrolipoamide in the cytosol. pyruvate dehydrogenase (dihydrolipoamide) reversible (EC 2.3.1.12), encoded by UA5_RS14100. MetaNetX MNXR55828.
- dihydrolipoamide + NAD+ → H+ + lipoamide + NADH in the cytosol. pyruvate dehydrogenase (dihydrolipoamide dehydrogenase) (EC 1.8.1.4), encoded by UA5_RS14095 or UA5_RS09010. MetaNetX MNXR55548.
- Ethanol + NAD+ ⇌ Acetaldehyde + H+ + NADH in the cytosol. alcohol dehydrogenase (ethanol) (EC 1.1.1.1, 1.1.1.71), encoded by UA5_RS07375 or UA5_RS01200. Rhea 25293; KEGG R00754; MetaNetX MNXR95725.
- 6-Phospho-beta-D-glucosyl-(1,4)-D-glucose + H2O → D-Glucose 6-phosphate + D-glucose in the cytosol. 6-phospho-beta-glucosidase (EC 3.2.1.86), encoded by UA5_RS09495 or UA5_RS09370 or UA5_RS01790 or UA5_RS07400 or UA5_RS02730 or UA5_RS02735 or UA5_RS01805. MetaNetX MNXR93692.
- beta D-glucose ⇌ D-glucose in the cytosol. aldose 1-epimerase (glucose), reversible (EC 5.1.3.3), encoded by UA5_RS08905 or UA5_RS01975. MetaNetX MNXR93728.
- ATP + D-glucose → ADP + D-Glucose 6-phosphate + H+ in the cytosol. Hexokinase (D-Glucose:ATP) (EC 2.7.1.1, 2.7.1.2), encoded by UA5_RS11775. Rhea 17828; KEGG R00299; MetaNetX MNXR100612.
- D-Glycerate 2-phosphate ⇌ H2O + Phosphoenolpyruvate in the cytosol. Enolase (EC 4.2.1.11), encoded by 1158554.3.2255_3.peg. Rhea 10167; KEGG R00658; MetaNetX MNXR97932.
- ADP + H+ + Phosphoenolpyruvate → ATP + Pyruvate in the cytosol. Pyruvate Kinase (EC 2.7.1.40), encoded by 1158554.3.1497_36.peg. Rhea 18160; KEGG R00200; MetaNetX MNXR103371.
- L-lactate + NAD+ ⇌ H+ + NADH + Pyruvate in the cytosol. L-Lactate Dehydrogenase (EC 1.1.1.27), encoded by UA5_RS08635 or UA5_RS13355. Rhea 23447; KEGG R00703; MetaNetX MNXR101040.
- ATP + D-Fructose 1-phosphate → ADP + D-Fructose 1,6-bisphosphate + H+ in the cytosol. fructose-1-phosphate kinase (EC 2.7.1.56), encoded by UA5_RS12260 and unknown gene. MetaNetX MNXR2301.
- ATP + beta D-glucose → ADP + beta-D-glucose 6-phosphate + H+ in the cytosol. ATPD-glucose 6-phosphotransferase (EC 2.7.1.1), encoded by UA5_RS11775. MetaNetX MNXR5673.
- ATP + D-Tagatose 6-phosphate → ADP + H+ + D-Tagatose 1,6-biphosphate in the cytosol. Phosphofructokinase (EC 2.7.1.11), encoded by (UA5_RS12260 and unknown gene) or UA5_RS11235. MetaNetX MNXR4173.
- D-Glycerate 2-phosphate ⇌ 3-Phospho-D-glycerate in the cytosol. Phosphoglycerate Mutase (EC 5.4.2.1, 5.4.2.11, 5.4.2.12), encoded by 1158554.3.1172_33.peg or 1158554.3.1726_33.peg or 1158554.3.96_33.peg. Rhea 15904; KEGG R01518; MetaNetX MNXR102547.